pyrimidine deoxyribonucleotides de novo biosynthesis IV in an organism or community that the file does not name
Subsystem of Generated by homology with MetaCyc database (JunGeng/Microbiota-D3), a genome-scale metabolic model of an organism or community that the file does not name. It holds 4 reactions and 3 genes.

- ATP + dTDP => ADP + dTTP in the system. dTDP kinase (EC 2.7.4.6), encoded by WP_004607278.1.
- CDP + Red-Thioredoxin => dCDP + Ox-Thioredoxin + H2O in the system. CDP reductase (EC 1.17.4.1), encoded by WP_004607736.1.
- ATP + dCDP => ADP + dCTP in the system. dCDP kinase (EC 2.7.4.6), encoded by WP_004607278.1.
- dUMP + (-)CH2H4folate => DIHYDROFOLATE-GLU-N + dTMP in the system. dTMP synthase;thymidylate synthase;5,10-methylenetetrahydrofolate:dUMP C-methyltransferase (EC 2.1.1.45), encoded by WP_004605107.1.